One subsystem of ECOR32_model (tsuruubi/ECORMA), a genome-scale metabolic model of an organism or community that the file does not name: 52 reactions and 109 genes.
The model file names no subsystems; reactions are grouped by the subsystem or pathway that their identifiers have in BiGG, VMH, KEGG or MetaCyc, so a group may be only a fragment of its pathway.

1. ATP synthase (four protons for one ATP) (periplasm), EC 3.6.3.14
   ADP [cytosol] + 4 H+ [periplasm] + Phosphate [cytosol] <=> ATP [cytosol] + H2O [cytosol] + 3 H+ [cytosol]
   Genes: (ECOR32_cds_2141 and ECOR32_cds_2142 and ECOR32_cds_2144 and ECOR32_cds_2145 and ECOR32_cds_2146) or (ECOR32_cds_2140 and ECOR32_cds_2141 and ECOR32_cds_2142 and ECOR32_cds_2143 and ECOR32_cds_2144 and ECOR32_cds_2145 and ECOR32_cds_2146 and ECOR32_cds_2147) or (ECOR32_cds_2139 and ECOR32_cds_2140 and ECOR32_cds_2141 and ECOR32_cds_2142 and ECOR32_cds_2143 and ECOR32_cds_2144 and ECOR32_cds_2145 and ECOR32_cds_2146 and ECOR32_cds_2147)

2. Ubiquinol   cytochrome c reductase
   2 Ferricytochrome c C42H52FeN8O6S2 [cytosol] + 2 H+ [cytosol] + Ubiquinol-8 [cytosol] => 2 Ferrocytochrome c C42H53FeN8O6S2 [cytosol] + 2 H+ [periplasm] + Ubiquinone-8 [cytosol]

3. Cytochrome oxidase bd (ubiquinol-8: 2 protons) (periplasm)
   2 H+ [cytosol] + 0.5 O2 [cytosol] + Ubiquinol-8 [cytosol] => H2O [cytosol] + 2 H+ [periplasm] + Ubiquinone-8 [cytosol]
   Genes: ECOR32_cds_1169 or (ECOR32_cds_1169 and ECOR32_cds_1170) or (ECOR32_cds_4103 and ECOR32_cds_4104) or (ECOR32_cds_4102 and ECOR32_cds_4103 and ECOR32_cds_4104)

4. Cytochrome oxidase bo3 (ubiquinol-8: 4 protons) (periplasm)
   4 H+ [cytosol] + 0.5 O2 [cytosol] + Ubiquinol-8 [cytosol] => H2O [cytosol] + 4 H+ [periplasm] + Ubiquinone-8 [cytosol]
   Genes: (ECOR32_cds_1292 and ECOR32_cds_1293) or (ECOR32_cds_1291 and ECOR32_cds_1292 and ECOR32_cds_1293 and ECOR32_cds_1294)

5. Formate dehydrogenase (quinone-8) (periplasm)
   Formate [periplasm] + 2 H+ [cytosol] + Ubiquinone-8 [cytosol] => CO2 [periplasm] + H+ [periplasm] + Ubiquinol-8 [cytosol]
   Genes: (ECOR32_cds_4012 and ECOR32_cds_4013 and ECOR32_cds_4014) or (ECOR32_cds_4012 and ECOR32_cds_4013 and ECOR32_cds_4265) or (ECOR32_cds_4263 and ECOR32_cds_4264 and ECOR32_cds_4265)

6. Formate dehydrogenase (quinone-8) (periplasm), EC 1.2.2.1
   Formate [periplasm] + 2 H+ [cytosol] + Ubiquinone-8 [cytosol] => CO2 [cytosol] + H+ [periplasm] + Ubiquinol-8 [cytosol]
   Genes: (ECOR32_cds_4012 and ECOR32_cds_4013) or (ECOR32_cds_4263 and ECOR32_cds_4264)

7. Glycerol-3-phosphate dehydrogenase (ubiquinone-8)
   Glycerol 3-phosphate + Ubiquinone-8 => Dihydroxyacetone phosphate + Ubiquinol-8  (cytosol)
   Genes: ECOR32_cds_2026 or (ECOR32_cds_0447 and ECOR32_cds_0449) or (ECOR32_cds_0447 and ECOR32_cds_0448 and ECOR32_cds_0449)

8. Glucose dehydrogenase (ubiquinone-8 as acceptor) (periplasm)
   D-Glucose [periplasm] + H2O [periplasm] + Ubiquinone-8 [cytosol] => D-Gluconate [periplasm] + H+ [periplasm] + Ubiquinol-8 [cytosol]
   Genes: ECOR32_cds_0985 or ECOR32_cds_3649

9. Hydrogenase (ubiquinone-8: 2 protons) (periplasm)
   Hydrogen [cytosol] + 2 H+ [cytosol] + Ubiquinone-8 [cytosol] => 2 H+ [periplasm] + Ubiquinol-8 [cytosol]
   Genes: (ECOR32_cds_1163 and ECOR32_cds_1164) or (ECOR32_cds_2673 and ECOR32_cds_2676) or (ECOR32_cds_1163 and ECOR32_cds_1164 and ECOR32_cds_1165) or (ECOR32_cds_0942 and ECOR32_cds_0943 and ECOR32_cds_0944 and ECOR32_cds_0945) or (ECOR32_cds_2673 and ECOR32_cds_2674 and ECOR32_cds_2675 and ECOR32_cds_2676) or (ECOR32_cds_0940 and ECOR32_cds_0941 and ECOR32_cds_0942 and ECOR32_cds_0943 and ECOR32_cds_0944 and ECOR32_cds_0945) or (ECOR32_cds_0940 and ECOR32_cds_0941 and ECOR32_cds_0942 and ECOR32_cds_0944 and ECOR32_cds_0945 and ECOR32_cds_1825)

10. D-lactate dehydrogenase
   D-Lactate + Ubiquinone-8 => Pyruvate + Ubiquinol-8  (cytosol)
   Genes: ECOR32_cds_0560

11. Pyruvate oxidase
   H2O + Pyruvate + Ubiquinone-8 => Acetate + CO2 + Ubiquinol-8  (cytosol)
   Genes: ECOR32_cds_1063

12. L-Lactate dehydrogenase (ubiquinone), EC 1.1.2.3
   L-Lactate + Ubiquinone-8 => Pyruvate + Ubiquinol-8  (cytosol)
   Genes: ECOR32_cds_2285 or (ECOR32_cds_1428 and ECOR32_cds_1429 and ECOR32_cds_1430)

13. NADH dehydrogenase (ubiquinone-8 & 3 protons) (periplasm), EC 1.6.5.3
   4 H+ [cytosol] + NADH [cytosol] + Ubiquinone-8 [cytosol] => 3 H+ [periplasm] + NAD+ [cytosol] + Ubiquinol-8 [cytosol]
   Genes: (ECOR32_cds_0409 and ECOR32_cds_0414 and ECOR32_cds_0415 and ECOR32_cds_0417) or (ECOR32_cds_0408 and ECOR32_cds_0409 and ECOR32_cds_0410 and ECOR32_cds_0411 and ECOR32_cds_0412 and ECOR32_cds_0414 and ECOR32_cds_0415 and ECOR32_cds_0416 and ECOR32_cds_0417 and ECOR32_cds_0418 and ECOR32_cds_0419) or (ECOR32_cds_0408 and ECOR32_cds_0409 and ECOR32_cds_0410 and ECOR32_cds_0411 and ECOR32_cds_0412 and ECOR32_cds_0413 and ECOR32_cds_0414 and ECOR32_cds_0415 and ECOR32_cds_0416 and ECOR32_cds_0417 and ECOR32_cds_0418 and ECOR32_cds_0419) or (ECOR32_cds_0409 and ECOR32_cds_0410 and ECOR32_cds_0411 and ECOR32_cds_0412 and ECOR32_cds_0413 and ECOR32_cds_0414 and ECOR32_cds_0415 and ECOR32_cds_0416 and ECOR32_cds_0417 and ECOR32_cds_0418 and ECOR32_cds_0419 and ECOR32_cds_0420) or (ECOR32_cds_0408 and ECOR32_cds_0409 and ECOR32_cds_0410 and ECOR32_cds_0411 and ECOR32_cds_0412 and ECOR32_cds_0413 and ECOR32_cds_0414 and ECOR32_cds_0415 and ECOR32_cds_0416 and ECOR32_cds_0417 and ECOR32_cds_0418 and ECOR32_cds_0419 and ECOR32_cds_0420)

14. NADH dehydrogenase (ubiquinone-8 )
   H+ + NADH + Ubiquinone-8 => NAD+ + Ubiquinol-8  (cytosol)
   Genes: ECOR32_cds_0081 or ECOR32_cds_1092 or ECOR32_cds_1197 or ECOR32_cds_2170 or ECOR32_cds_3035

15. NADPH Quinone Reductase (Ubiquinone-8)
   H+ + NADPH + Ubiquinone-8 => NADP+ + Ubiquinol-8  (cytosol)
   Genes: ECOR32_cds_1092 or ECOR32_cds_2540 or ECOR32_cds_2703

16. NAD transhydrogenase, EC 1.6.1.1, 1.6.1.2, 1.6.1.3
   NAD+ + NADPH => NADH + NADP+  (cytosol)
   Genes: ECOR32_cds_4064 or (ECOR32_cds_1679 and ECOR32_cds_1680)

17. Nitrate reductase (Ubiquinol-8) (periplasm)
   2 H+ [cytosol] + Nitrate [cytosol] + Ubiquinol-8 [cytosol] => H2O [cytosol] + 2 H+ [periplasm] + Nitrite [cytosol] + Ubiquinone-8 [cytosol]
   Genes: ECOR32_cds_4271 or (ECOR32_cds_0186 and ECOR32_cds_0187 and ECOR32_cds_0189) or (ECOR32_cds_4270 and ECOR32_cds_4271 and ECOR32_cds_4273) or (ECOR32_cds_0186 and ECOR32_cds_0187 and ECOR32_cds_0188 and ECOR32_cds_0189) or (ECOR32_cds_4270 and ECOR32_cds_4271 and ECOR32_cds_4272 and ECOR32_cds_4273)

18. Nitrite Reductase (NADH), EC 1.7.1.15, 1.7.1.4
   5 H+ + 3 NADH + Nitrite => 2 H2O + 3 NAD+ + Ammonium  (cytosol)
   Genes: ECOR32_cds_1962 or (ECOR32_cds_1962 and ECOR32_cds_1963)

19. Polyphosphate kinase
   ATP + Phosphate => ADP + Diphosphate  (cytosol)
   Genes: ECOR32_cds_1839

20. Polyphosphate kinase
   ATP + Diphosphate => ADP + Inorganic triphosphate  (cytosol)
   Genes: ECOR32_cds_1839

21. Quinol monooxygenase (Ubiquinol-8)
   2 O2 + Ubiquinol-8 => 2 H+ + 2 Superoxide anion + Ubiquinone-8  (cytosol)
   Genes: ECOR32_cds_2704

22. Succinate dehyrdogenase
   FADH2 + Ubiquinone-8 => FAD + Ubiquinol-8  (cytosol)
   Genes: ECOR32_cds_1578

23. Succinate dehydrogenase (irreversible)
   Ubiquinone-8 + Succinate => Fumarate + Ubiquinol-8  (cytosol)
   Genes: (ECOR32_cds_4113 and ECOR32_cds_4114) or (ECOR32_cds_4113 and ECOR32_cds_4114 and ECOR32_cds_4115) or (ECOR32_cds_4113 and ECOR32_cds_4114 and ECOR32_cds_4115 and ECOR32_cds_4116)

24. Tetrathionate Dehydrogenase ubiquinone 8  periplasm
   Ubiquinol-8 [cytosol] + Tetrathionate [periplasm] => 2 H+ [periplasm] + Ubiquinone-8 [cytosol] + 2 Thiosulfate [periplasm]
   Genes: ECOR32_cds_1604

25. Thiosulfate Dehydrogenase menaquinone 8  periplasm
   2 H+ [periplasm] + Menaquinol 8 [cytosol] + Thiosulfate [periplasm] => Hydrogen sulfide [periplasm] + 2 H+ [cytosol] + Menaquinone 8 [cytosol] + Sulfite [periplasm]
   Genes: ECOR32_cds_1607 and ECOR32_cds_1608

26. Formate Dehydrogenase (menaquinone-8) (periplasm)
   Formate [periplasm] + 2 H+ [cytosol] + Menaquinone 8 [cytosol] => CO2 [periplasm] + H+ [periplasm] + Menaquinol 8 [cytosol]
   Genes: (ECOR32_cds_4012 and ECOR32_cds_4013 and ECOR32_cds_4014) or (ECOR32_cds_4012 and ECOR32_cds_4013 and ECOR32_cds_4265) or (ECOR32_cds_4263 and ECOR32_cds_4264 and ECOR32_cds_4265)

27. Cytochrome oxidase bd (menaquinol-8: 2 protons) (periplasm)
   2 H+ [cytosol] + Menaquinol 8 [cytosol] + 0.5 O2 [cytosol] => H2O [cytosol] + 2 H+ [periplasm] + Menaquinone 8 [cytosol]
   Genes: ECOR32_cds_1169 or (ECOR32_cds_1169 and ECOR32_cds_1170)

28. Formate Dehydrogenase (menaquinone-8) (periplasm), EC 1.2.2.1
   Formate [periplasm] + 2 H+ [cytosol] + Menaquinone 8 [cytosol] => CO2 [cytosol] + H+ [periplasm] + Menaquinol 8 [cytosol]
   Genes: (ECOR32_cds_4012 and ECOR32_cds_4013) or (ECOR32_cds_4263 and ECOR32_cds_4264)

29. Dimethyl sulfoxide reductase (Menaquinol 8) (periplasm)
   Dimethyl sulfoxide [periplasm] + Menaquinol 8 [cytosol] => Dimethyl sulfide [periplasm] + H2O [periplasm] + Menaquinone 8 [cytosol]
   Genes: ECOR32_cds_1604 or ECOR32_cds_2387 or (ECOR32_cds_2387 and ECOR32_cds_2388) or (ECOR32_cds_1085 and ECOR32_cds_1086 and ECOR32_cds_1087) or (ECOR32_cds_1086 and ECOR32_cds_1696 and ECOR32_cds_1697)

30. Glycerol-3-phosphate dehydrogenase (menaquinone-8)
   Glycerol 3-phosphate + Menaquinone 8 => Dihydroxyacetone phosphate + Menaquinol 8  (cytosol)
   Genes: (ECOR32_cds_0447 and ECOR32_cds_0449) or (ECOR32_cds_0447 and ECOR32_cds_0448 and ECOR32_cds_0449)

31. Nitrate reductase (Menaquinol-8) (periplasm)
   2 H+ [cytosol] + Menaquinol 8 [cytosol] + Nitrate [cytosol] => H2O [cytosol] + 2 H+ [periplasm] + Menaquinone 8 [cytosol] + Nitrite [cytosol]
   Genes: ECOR32_cds_4271 or (ECOR32_cds_0186 and ECOR32_cds_0187 and ECOR32_cds_0189) or (ECOR32_cds_4270 and ECOR32_cds_4271 and ECOR32_cds_4273) or (ECOR32_cds_0186 and ECOR32_cds_0187 and ECOR32_cds_0188 and ECOR32_cds_0189) or (ECOR32_cds_4270 and ECOR32_cds_4271 and ECOR32_cds_4272 and ECOR32_cds_4273)

32. Hydrogenase (menaquinone8: 2 protons) (periplasm)
   Hydrogen [cytosol] + 2 H+ [cytosol] + Menaquinone 8 [cytosol] => 2 H+ [periplasm] + Menaquinol 8 [cytosol]
   Genes: (ECOR32_cds_1163 and ECOR32_cds_1164) or (ECOR32_cds_2673 and ECOR32_cds_2676) or (ECOR32_cds_1163 and ECOR32_cds_1164 and ECOR32_cds_1165) or (ECOR32_cds_2673 and ECOR32_cds_2674 and ECOR32_cds_2675 and ECOR32_cds_2676)

33. Quinol monooxygenase (menaquinol 8)
   Menaquinol 8 + 2 O2 => 2 H+ + Menaquinone 8 + 2 Superoxide anion  (cytosol)
   Genes: ECOR32_cds_2704

34. L-Lactate dehydrogenase (menaquinone), EC 1.1.2.3
   L-Lactate + Menaquinone 8 => Menaquinol 8 + Pyruvate  (cytosol)
   Genes: ECOR32_cds_2285 or (ECOR32_cds_1428 and ECOR32_cds_1429 and ECOR32_cds_1430)

35. Trimethylamine N-oxide reductase (menaquinol 8) (periplasm)
   H+ [periplasm] + Menaquinol 8 [cytosol] + Trimethylamine N-oxide [periplasm] => H2O [periplasm] + Menaquinone 8 [cytosol] + Trimethylamine [periplasm]
   Genes: ECOR32_cds_2387 or (ECOR32_cds_1189 and ECOR32_cds_1190) or (ECOR32_cds_2387 and ECOR32_cds_2388)

36. NADH dehydrogenase (menaquinone-8 & 0 protons)
   H+ + Menaquinone 8 + NADH => Menaquinol 8 + NAD+  (cytosol)
   Genes: ECOR32_cds_0081 or ECOR32_cds_1197 or ECOR32_cds_2170 or ECOR32_cds_3035

37. NADH dehydrogenase (menaquinone-8 & 3 protons) (periplasm), EC 1.6.5.3
   4 H+ [cytosol] + Menaquinone 8 [cytosol] + NADH [cytosol] => 3 H+ [periplasm] + Menaquinol 8 [cytosol] + NAD+ [cytosol]
   Genes: (ECOR32_cds_0409 and ECOR32_cds_0414 and ECOR32_cds_0415 and ECOR32_cds_0417) or (ECOR32_cds_0408 and ECOR32_cds_0409 and ECOR32_cds_0410 and ECOR32_cds_0411 and ECOR32_cds_0412 and ECOR32_cds_0414 and ECOR32_cds_0415 and ECOR32_cds_0416 and ECOR32_cds_0417 and ECOR32_cds_0418 and ECOR32_cds_0419) or (ECOR32_cds_0408 and ECOR32_cds_0409 and ECOR32_cds_0410 and ECOR32_cds_0411 and ECOR32_cds_0412 and ECOR32_cds_0413 and ECOR32_cds_0414 and ECOR32_cds_0415 and ECOR32_cds_0416 and ECOR32_cds_0417 and ECOR32_cds_0418 and ECOR32_cds_0419) or (ECOR32_cds_0409 and ECOR32_cds_0410 and ECOR32_cds_0411 and ECOR32_cds_0412 and ECOR32_cds_0413 and ECOR32_cds_0414 and ECOR32_cds_0415 and ECOR32_cds_0416 and ECOR32_cds_0417 and ECOR32_cds_0418 and ECOR32_cds_0419 and ECOR32_cds_0420) or (ECOR32_cds_0408 and ECOR32_cds_0409 and ECOR32_cds_0410 and ECOR32_cds_0411 and ECOR32_cds_0412 and ECOR32_cds_0413 and ECOR32_cds_0414 and ECOR32_cds_0415 and ECOR32_cds_0416 and ECOR32_cds_0417 and ECOR32_cds_0418 and ECOR32_cds_0419 and ECOR32_cds_0420)

38. NADPH Quinone Reductase (Menaquinone-8)
   H+ + Menaquinone 8 + NADPH => Menaquinol 8 + NADP+  (cytosol)
   Genes: ECOR32_cds_0787 or ECOR32_cds_2703

39. Thiosulfate Dehydrogenase Demethylmenaquinol 8  periplasm
   2-Demethylmenaquinol 8 [cytosol] + 2 H+ [periplasm] + Thiosulfate [periplasm] => 2-Demethylmenaquinone 8 [cytosol] + Hydrogen sulfide [periplasm] + 2 H+ [cytosol] + Sulfite [periplasm]
   Genes: ECOR32_cds_1607 and ECOR32_cds_1608

40. Glycerol-3-phosphate dehydrogenase (demethylmenaquinone-8), EC 1.1.99.5
   2-Demethylmenaquinone 8 + Glycerol 3-phosphate => 2-Demethylmenaquinol 8 + Dihydroxyacetone phosphate  (cytosol)
   Genes: (ECOR32_cds_0447 and ECOR32_cds_0449) or (ECOR32_cds_0447 and ECOR32_cds_0448 and ECOR32_cds_0449)

41. Dimethyl sulfoxide reductase (Demethylmenaquinol 8) (periplasm)
   2-Demethylmenaquinol 8 [cytosol] + Dimethyl sulfoxide [periplasm] => 2-Demethylmenaquinone 8 [cytosol] + Dimethyl sulfide [periplasm] + H2O [periplasm]
   Genes: ECOR32_cds_1604 or ECOR32_cds_2387 or (ECOR32_cds_2387 and ECOR32_cds_2388) or (ECOR32_cds_1085 and ECOR32_cds_1086 and ECOR32_cds_1087)

42. Hydrogenase (Demethylmenaquinone-8: 2 protons) (periplasm), EC 1.18.99.1
   2-Demethylmenaquinone 8 [cytosol] + Hydrogen [cytosol] + 2 H+ [cytosol] => 2-Demethylmenaquinol 8 [cytosol] + 2 H+ [periplasm]
   Genes: (ECOR32_cds_1163 and ECOR32_cds_1164) or (ECOR32_cds_2673 and ECOR32_cds_2676) or (ECOR32_cds_1163 and ECOR32_cds_1164 and ECOR32_cds_1165) or (ECOR32_cds_2673 and ECOR32_cds_2674 and ECOR32_cds_2675 and ECOR32_cds_2676)

43. Trimethylamine N-oxide reductase (demethylmenaquinol 8) (periplasm)
   2-Demethylmenaquinol 8 [cytosol] + H+ [periplasm] + Trimethylamine N-oxide [periplasm] => 2-Demethylmenaquinone 8 [cytosol] + H2O [periplasm] + Trimethylamine [periplasm]
   Genes: ECOR32_cds_2387 or (ECOR32_cds_1189 and ECOR32_cds_1190) or (ECOR32_cds_2387 and ECOR32_cds_2388)

44. NADH dehydrogenase (demethylmenaquinone-8 & 3 protons) (periplasm), EC 1.6.5.3
   2-Demethylmenaquinone 8 [cytosol] + 4 H+ [cytosol] + NADH [cytosol] => 2-Demethylmenaquinol 8 [cytosol] + 3 H+ [periplasm] + NAD+ [cytosol]
   Genes: (ECOR32_cds_0409 and ECOR32_cds_0414 and ECOR32_cds_0415 and ECOR32_cds_0417) or (ECOR32_cds_0408 and ECOR32_cds_0409 and ECOR32_cds_0410 and ECOR32_cds_0411 and ECOR32_cds_0412 and ECOR32_cds_0414 and ECOR32_cds_0415 and ECOR32_cds_0416 and ECOR32_cds_0417 and ECOR32_cds_0418 and ECOR32_cds_0419) or (ECOR32_cds_0408 and ECOR32_cds_0409 and ECOR32_cds_0410 and ECOR32_cds_0411 and ECOR32_cds_0412 and ECOR32_cds_0413 and ECOR32_cds_0414 and ECOR32_cds_0415 and ECOR32_cds_0416 and ECOR32_cds_0417 and ECOR32_cds_0418 and ECOR32_cds_0419) or (ECOR32_cds_0409 and ECOR32_cds_0410 and ECOR32_cds_0411 and ECOR32_cds_0412 and ECOR32_cds_0413 and ECOR32_cds_0414 and ECOR32_cds_0415 and ECOR32_cds_0416 and ECOR32_cds_0417 and ECOR32_cds_0418 and ECOR32_cds_0419 and ECOR32_cds_0420) or (ECOR32_cds_0408 and ECOR32_cds_0409 and ECOR32_cds_0410 and ECOR32_cds_0411 and ECOR32_cds_0412 and ECOR32_cds_0413 and ECOR32_cds_0414 and ECOR32_cds_0415 and ECOR32_cds_0416 and ECOR32_cds_0417 and ECOR32_cds_0418 and ECOR32_cds_0419 and ECOR32_cds_0420)

45. NADH dehydrogenase (demethylmenaquinone-8 & 0 protons)
   2-Demethylmenaquinone 8 + H+ + NADH => 2-Demethylmenaquinol 8 + NAD+  (cytosol)
   Genes: ECOR32_cds_0081 or ECOR32_cds_1197 or ECOR32_cds_2170 or ECOR32_cds_3035

46. NADPH Quinone Reductase (2-Demethylmenaquinone-8)
   2-Demethylmenaquinone 8 + H+ + NADPH => 2-Demethylmenaquinol 8 + NADP+  (cytosol)
   Genes: ECOR32_cds_2703

47. Thiosulfate Dehydrogenase ubiquinone 8  periplasm
   2 H+ [periplasm] + Ubiquinol-8 [cytosol] + Thiosulfate [periplasm] => Hydrogen sulfide [periplasm] + 2 H+ [cytosol] + Ubiquinone-8 [cytosol] + Sulfite [periplasm]
   Genes: ECOR32_cds_1607 and ECOR32_cds_1608

48. NAD(P) transhydrogenase (periplasm), EC 1.6.1.1
   2 H+ [periplasm] + NADH [cytosol] + NADP+ [cytosol] => 2 H+ [cytosol] + NAD+ [cytosol] + NADPH [cytosol]
   Genes: ECOR32_cds_1679 and ECOR32_cds_1680

49. Thioredoxin reductase (NADPH), EC 1.6.4.5, 1.8.1.9
   H+ + NADPH + Oxidized thioredoxin => NADP+ + Reduced thioredoxin  (cytosol)
   Genes: ECOR32_cds_1227 or ECOR32_cds_1926 or (ECOR32_cds_1079 and ECOR32_cds_1926) or (ECOR32_cds_1079 and ECOR32_cds_3565)

50. Trithionate Reductase
   Ubiquinol-8 [cytosol] + Trithionate [extracellular space] => 4 H+ [cytosol] + Ubiquinone-8 [cytosol] + Sulfite [extracellular space] + Thiosulfate [extracellular space]
   Genes: ECOR32_cds_1604

51. Crotonobetainyl-CoA: carnitine CoA transferase, EC 2.8.3.21
   L-Carnitine + Crotonobetainyl-CoA <=> L-Carnitinyl-CoA + Crotonobetaine  (cytosol)
   Genes: ECOR32_cds_3027

52. Carnityl-CoA dehydratse, EC 4.2.1.149
   L-Carnitinyl-CoA <=> Crotonobetainyl-CoA + H2O  (cytosol)
   Genes: ECOR32_cds_3025

Genes: ECOR32_cds_2141, ECOR32_cds_2142, ECOR32_cds_2144, ECOR32_cds_2145, ECOR32_cds_2146, ECOR32_cds_2140, ECOR32_cds_2143, ECOR32_cds_2147, ECOR32_cds_2139, ECOR32_cds_3027, ECOR32_cds_3025, ECOR32_cds_1169, ECOR32_cds_1170, ECOR32_cds_4103, ECOR32_cds_4104, ECOR32_cds_4102, ECOR32_cds_1292, ECOR32_cds_1293, ECOR32_cds_1291, ECOR32_cds_1294, ECOR32_cds_1604, ECOR32_cds_2387, ECOR32_cds_2388, ECOR32_cds_1085, ECOR32_cds_1086, ECOR32_cds_1087, ECOR32_cds_1696, ECOR32_cds_1697, ECOR32_cds_4012, ECOR32_cds_4013, ECOR32_cds_4014, ECOR32_cds_4265, ECOR32_cds_4263, ECOR32_cds_4264, ECOR32_cds_2026, ECOR32_cds_0447, ECOR32_cds_0449, ECOR32_cds_0448, ECOR32_cds_0985, ECOR32_cds_3649, ECOR32_cds_1163, ECOR32_cds_1164, ECOR32_cds_2673, ECOR32_cds_2676, ECOR32_cds_1165, ECOR32_cds_0942, ECOR32_cds_0943, ECOR32_cds_0944, ECOR32_cds_0945, ECOR32_cds_2674, ECOR32_cds_2675, ECOR32_cds_0940, ECOR32_cds_0941, ECOR32_cds_1825, ECOR32_cds_0560, ECOR32_cds_2285, ECOR32_cds_1428, ECOR32_cds_1429, ECOR32_cds_1430, ECOR32_cds_0081, ECOR32_cds_1197, ECOR32_cds_2170, ECOR32_cds_3035, ECOR32_cds_0409, ECOR32_cds_0414, ECOR32_cds_0415, ECOR32_cds_0417, ECOR32_cds_0408, ECOR32_cds_0410, ECOR32_cds_0411, ECOR32_cds_0412, ECOR32_cds_0416, ECOR32_cds_0418, ECOR32_cds_0419, ECOR32_cds_0413, ECOR32_cds_0420, ECOR32_cds_1092, ECOR32_cds_2540, ECOR32_cds_2703, ECOR32_cds_0787, ECOR32_cds_4064, ECOR32_cds_1679, ECOR32_cds_1680, ECOR32_cds_4271, ECOR32_cds_0186, ECOR32_cds_0187, ECOR32_cds_0189, ECOR32_cds_4270, ECOR32_cds_4273, ECOR32_cds_0188, ECOR32_cds_4272, ECOR32_cds_1962, ECOR32_cds_1963, ECOR32_cds_1063, ECOR32_cds_1839, ECOR32_cds_2704, ECOR32_cds_1578, ECOR32_cds_4113, ECOR32_cds_4114, ECOR32_cds_4115, ECOR32_cds_4116, ECOR32_cds_1189, ECOR32_cds_1190, ECOR32_cds_1227, ECOR32_cds_1926, ECOR32_cds_1079, ECOR32_cds_3565, ECOR32_cds_1607, ECOR32_cds_1608

Subsystem: Oxidative Phosphorylation